One subsystem of ecoli (jotech/gapseq), a genome-scale metabolic model of an organism or community that the file does not name: 91 reactions and 15 genes.

1. Succinyl-CoA:acetyl-CoA C-acyltransferase, EC 2.3.1.16, 2.3.1.9
   CoA + 3-Oxoadipyl-CoA => Acetyl-CoA + Succinyl-CoA  (cytosol)
   Genes: NP_415915.1 or NP_416728.1 or NP_416844.1 or NP_417321.2 or YP_026272.1
   KEGG R00829; MetaNetX MNXR94967

2. acetyl-CoA:propanoyl-CoA 2-C-acetyltransferase, EC 2.3.1.16, 2.3.1.9
   Acetyl-CoA + Propionyl-CoA <=> CoA + 2-Methylacetoacetyl-CoA  (cytosol)
   Genes: NP_415915.1 or NP_416728.1 or NP_416844.1 or NP_417321.2 or YP_026272.1
   KEGG R00927; MetaNetX MNXR95195

3. butanoyl-CoA:acetyl-CoA C-butanoyltransferase, EC 2.3.1.16, 2.3.1.9
   Acetyl-CoA + Butyryl-CoA <=> CoA + 3-Oxohexanoyl-CoA  (cytosol)
   Genes: NP_415915.1 or NP_416728.1 or NP_416844.1 or NP_417321.2 or YP_026272.1
   KEGG R01177; MetaNetX MNXR95196

4. (S)-Hydroxyhexanoyl-CoA:NAD+ oxidoreductase, EC 1.1.1.35
   NAD + (S)-Hydroxyhexanoyl-CoA <=> H+ + NADH + 3-Oxohexanoyl-CoA  (cytosol)
   Genes: NP_415913.1 or NP_416843.1 or NP_418288.1
   KEGG R04748; MetaNetX MNXR100543

5. Octanoyl-CoA:acetyl-CoA C-acyltransferase, EC 2.3.1.16, 2.3.1.9
   Acetyl-CoA + Octanoyl-CoA <=> CoA + 3-Oxodecanoyl-CoA  (cytosol)
   Genes: NP_415915.1 or NP_416728.1 or NP_416844.1 or NP_417321.2 or YP_026272.1
   KEGG R03778; MetaNetX MNXR95198

6. (S)-Hydroxydecanoyl-CoA:NAD+ oxidoreductase, EC 1.1.1.35
   NAD + (S)-Hydroxydecanoyl-CoA <=> H+ + NADH + 3-Oxodecanoyl-CoA  (cytosol)
   Genes: NP_415913.1 or NP_416843.1 or NP_418288.1
   KEGG R04743; MetaNetX MNXR100545

7. myristoyl-CoA:acetylCoA C-myristoyltransferase, EC 2.3.1.16, 2.3.1.9
   Acetyl-CoA + Myristoyl-CoA <=> CoA + 3-Oxopalmitoyl-CoA  (cytosol)
   Genes: NP_415915.1 or NP_416728.1 or NP_416844.1 or NP_417321.2 or YP_026272.1
   KEGG R03991; MetaNetX MNXR95203

8. (S)-3-Hydroxyhexadecanoyl-CoA:NAD+ oxidoreductase, EC 1.1.1.35
   NAD + (S)-3-Hydroxyhexadecanoyl-CoA <=> H+ + NADH + 3-Oxopalmitoyl-CoA  (cytosol)
   Genes: NP_415913.1 or NP_416843.1 or NP_418288.1
   KEGG R04737; MetaNetX MNXR100548

9. Decanoyl-CoA:acetyl-CoA C-acyltransferase, EC 2.3.1.16, 2.3.1.9
   Acetyl-CoA + Decanoyl-CoA <=> CoA + 3-Oxododecanoyl-CoA  (cytosol)
   Genes: NP_415915.1 or NP_416728.1 or NP_416844.1 or NP_417321.2 or YP_026272.1
   KEGG R04742; MetaNetX MNXR95200

10. (S)-3-Hydroxydodecanoyl-CoA:NAD+ oxidoreductase, EC 1.1.1.35
   NAD + (S)-3-Hydroxydodecanoyl-CoA <=> H+ + NADH + 3-Oxododecanoyl-CoA  (cytosol)
   Genes: NP_415913.1 or NP_416843.1 or NP_418288.1
   KEGG R04741; MetaNetX MNXR100546

11. Hexanoyl-CoA:acetyl-CoA C-acyltransferase, EC 2.3.1.16, 2.3.1.9
   Acetyl-CoA + Hexanoyl-CoA <=> CoA + 3-Oxooctanoyl-CoA  (cytosol)
   Genes: NP_415915.1 or NP_416728.1 or NP_416844.1 or NP_417321.2 or YP_026272.1
   KEGG R04747; MetaNetX MNXR109092

12. (S)-Hydroxyoctanoyl-CoA:NAD+ oxidoreductase, EC 1.1.1.35
   NAD + (S)-Hydroxyoctanoyl-CoA <=> H+ + NADH + 3-Oxooctanoyl-CoA  (cytosol)
   Genes: NP_415913.1 or NP_416843.1 or NP_418288.1
   KEGG R04745; MetaNetX MNXR100544

13. rxn03796, EC 2.3.1.16, 2.3.1.9
   CoA + Benzoyl acetyl-CoA <=> H+ + Acetyl-CoA + Benzoyl-CoA  (cytosol)
   Genes: NP_415915.1 or NP_416728.1 or NP_416844.1 or NP_417321.2 or YP_026272.1
   KEGG R05506; MetaNetX MNXR109642

14. Acyl-CoA:acetyl-CoA C-acyltransferase, EC 2.3.1.16, 2.3.1.9
   Acetyl-CoA + Acyl-CoA <=> CoA + 3-Oxoacyl-CoA  (cytosol)
   Genes: NP_415915.1 or NP_416728.1 or NP_416844.1 or NP_417321.2 or YP_026272.1
   KEGG R00391; MetaNetX MNXR100928

15. (3S)-3-Hydroxyacyl-CoA:NAD+ oxidoreductase, EC 1.1.1.35
   NAD + (S)-3-Hydroxyacyl-CoA <=> H+ + NADH + 3-Oxoacyl-CoA  (cytosol)
   Genes: NP_415913.1 or NP_416843.1 or NP_418288.1
   KEGG R01778; MetaNetX MNXR100551

16. Lauroyl-CoA:acetyl-CoA C-acyltransferase, EC 2.3.1.16, 2.3.1.9
   Acetyl-CoA + Lauroyl-CoA <=> CoA + 3-Oxotetradecanoyl-CoA  (cytosol)
   Genes: NP_415915.1 or NP_416728.1 or NP_416844.1 or NP_417321.2 or YP_026272.1
   KEGG R03858; MetaNetX MNXR95201

17. (S)-3-Hydroxytetradecanoyl-CoA:NAD+ oxidoreductase, EC 1.1.1.35
   H+ + NADH + 3-Oxotetradecanoyl-CoA => NAD + (S)-3-Hydroxytetradecanoyl-CoA  (cytosol)
   Genes: NP_415913.1 or NP_416843.1 or NP_418288.1
   KEGG R04739; MetaNetX MNXR100547

18. (S)-3-Hydroxytetradecanoyl-CoA hydro-lyase, EC 4.2.1.17
   (S)-3-Hydroxytetradecanoyl-CoA <=> H2O + (2E)-Tetradecenoyl-CoA  (cytosol)
   Genes: NP_415911.1 or NP_415912.1 or NP_416843.1 or NP_418288.1
   KEGG R04740; MetaNetX MNXR97891

19. Tetradecanoyl-CoA:(acceptor) 2,3-oxidoreductase, EC 1.3.8.7
   H+ + FAD + Myristoyl-CoA <=> FADH2 + (2E)-Tetradecenoyl-CoA  (cytosol)
   Genes: NP_414756.2
   KEGG R03990; MetaNetX MNXR95300

20. rxn07681, EC 2.3.1.16, 2.3.1.9
   Acetyl-CoA + OPC6-CoA <=> CoA + 3-Oxo-OPC8-CoA  (cytosol)
   Genes: NP_415915.1 or NP_416728.1 or NP_416844.1 or NP_417321.2 or YP_026272.1
   KEGG R07891; MetaNetX MNXR111474

21. rxn07680, EC 1.1.1.35
   NAD + 3-Hydroxy-OPC8-CoA <=> H+ + NADH + 3-Oxo-OPC8-CoA  (cytosol)
   Genes: NP_415913.1 or NP_416843.1 or NP_418288.1
   KEGG R07890; MetaNetX MNXR111473

22. rxn07685, EC 2.3.1.16, 2.3.1.9
   Acetyl-CoA + OPC4-CoA <=> CoA + 3-Oxo-OPC6-CoA  (cytosol)
   Genes: NP_415915.1 or NP_416728.1 or NP_416844.1 or NP_417321.2 or YP_026272.1
   KEGG R07895; MetaNetX MNXR111478

23. rxn07684, EC 1.1.1.35
   NAD + 3-Hydroxy-OPC6-CoA <=> H+ + NADH + 3-Oxo-OPC6-CoA  (cytosol)
   Genes: NP_415913.1 or NP_416843.1 or NP_418288.1
   KEGG R07894; MetaNetX MNXR111477

24. rxn07689, EC 2.3.1.16, 2.3.1.9
   Acetyl-CoA + (+)-7-Isojasmonic acid CoA <=> CoA + 3-Oxo-OPC4-CoA  (cytosol)
   Genes: NP_415915.1 or NP_416728.1 or NP_416844.1 or NP_417321.2 or YP_026272.1
   KEGG R07899; MetaNetX MNXR111482

25. rxn07688, EC 1.1.1.35
   NAD + 3-Hydroxy-OPC4-CoA <=> H+ + NADH + 3-Oxo-OPC4-CoA  (cytosol)
   Genes: NP_415913.1 or NP_416843.1 or NP_418288.1
   KEGG R07898; MetaNetX MNXR111481

26. rxn07727, EC 2.3.1.16, 2.3.1.9
   Acetyl-CoA + (4Z,7Z,10Z,13Z,16Z,19Z)-Docosahexaenoyl-CoA <=> CoA + (6Z,9Z,12Z,15Z,18Z,21Z)-3-Oxotetracosahexa-6,9,12,15,18,21-enoyl-CoA  (cytosol)
   Genes: NP_415915.1 or NP_416728.1 or NP_416844.1 or NP_417321.2 or YP_026272.1
   KEGG R07937; MetaNetX MNXR111520

27. rxn07743, EC 2.3.1.16, 2.3.1.9
   Acetyl-CoA + (4Z,7Z,10Z,13Z,16Z)-Docosapentaenoyl-CoA <=> CoA + (6Z,9Z,12Z,15Z,18Z)-3-Oxotetracosapenta-6,9,12,15,18-enoyl-CoA  (cytosol)
   Genes: NP_415915.1 or NP_416728.1 or NP_416844.1 or NP_417321.2 or YP_026272.1
   KEGG R07953; MetaNetX MNXR111536

28. 7-methyl-3-oxo-6-octenoyl-CoA:acetyl-CoA C-acyltransferase, EC 2.3.1.16, 2.3.1.9
   CoA + 7-Methyl-3-oxo-6-octenoyl-CoA <=> Acetyl-CoA + 5-Methylhex-4-enoyl-CoA  (cytosol)
   Genes: NP_415915.1 or NP_416728.1 or NP_416844.1 or NP_417321.2 or YP_026272.1
   KEGG R08091; MetaNetX MNXR111670

29. 3-methylcrotonyl-CoA:acetyl-CoA C-acyltransferase, EC 2.3.1.16, 2.3.1.9
   CoA + 5-Methyl-3-oxo-4-hexenoyl-CoA <=> H+ + Acetyl-CoA + Dimethylacryloyl-CoA  (cytosol)
   Genes: NP_415915.1 or NP_416728.1 or NP_416844.1 or NP_417321.2 or YP_026272.1
   KEGG R08095; MetaNetX MNXR111674

30. Butanoate:CoA ligase (AMP-forming), EC 6.2.1.2, 6.2.1.3
   ATP + CoA + Butyrate => PPi + H+ + AMP + Butyryl-CoA  (cytosol)
   Genes: NP_414579.4 or NP_416216.5 or NP_416319.1
   KEGG R01176; MetaNetX MNXR106852

31. Palmitate:CoA ligase (AMP-forming), EC 6.2.1.2, 6.2.1.3
   ATP + CoA + Palmitate => PPi + H+ + AMP + Palmitoyl-CoA  (cytosol)
   Genes: NP_414579.4 or NP_416216.5 or NP_416319.1
   KEGG R01280; MetaNetX MNXR99153

32. Palmitoyl-CoA:oxygen 2-oxidoreductase, EC 1.3.8.7
   H+ + FAD + Palmitoyl-CoA => FADH2 + (2E)-Hexadecenoyl-CoA  (cytosol)
   Genes: NP_414756.2
   KEGG R01279; MetaNetX MNXR95301

33. (S)-3-Hydroxyhexadecanoyl-CoA hydro-lyase, EC 4.2.1.17
   (S)-3-Hydroxyhexadecanoyl-CoA <=> H2O + (2E)-Hexadecenoyl-CoA  (cytosol)
   Genes: NP_415911.1 or NP_415912.1 or NP_416843.1 or NP_418288.1
   KEGG R04738; MetaNetX MNXR97892

34. (S)-3-Hydroxybutanoyl-CoA:NAD+ oxidoreductase, EC 1.1.1.35
   NAD + (S)-3-Hydroxybutyryl-CoA <=> H+ + NADH + Acetoacetyl-CoA  (cytosol)
   Genes: NP_415913.1 or NP_416843.1 or NP_418288.1
   KEGG R01975; MetaNetX MNXR100541

35. 3-Methylbutanoyl-CoA:(acceptor) 2,3-oxidoreductase, EC 1.3.8.7
   H+ + FAD + Isovaleryl-CoA => FADH2 + Dimethylacryloyl-CoA  (cytosol)
   Genes: NP_418608.6
   KEGG R04095; MetaNetX MNXR95318

36. (S)-3-Hydroxydodecanoyl-CoA hydro-lyase, EC 4.2.1.17
   (S)-3-Hydroxydodecanoyl-CoA <=> H2O + (2E)-Dodecenoyl-CoA  (cytosol)
   Genes: NP_415911.1 or NP_415912.1 or NP_416843.1 or NP_418288.1
   KEGG R04170; MetaNetX MNXR97890

37. Lauroyl-CoA:(acceptor) 2,3-oxidoreductase, EC 1.3.8.7
   H+ + FAD + Lauroyl-CoA <=> FADH2 + (2E)-Dodecenoyl-CoA  (cytosol)
   Genes: NP_414756.2
   KEGG R03857; MetaNetX MNXR95299

38. (S)-Hydroxydecanoyl-CoA hydro-lyase, EC 4.2.1.17
   (S)-Hydroxydecanoyl-CoA <=> H2O + (2E)-Decenoyl-CoA  (cytosol)
   Genes: NP_415911.1 or NP_415912.1 or NP_416843.1 or NP_418288.1
   KEGG R04744; MetaNetX MNXR97889

39. Decanoyl-CoA:(acceptor) 2,3-oxidoreductase, EC 1.3.8.7
   H+ + FAD + Decanoyl-CoA <=> FADH2 + (2E)-Decenoyl-CoA  (cytosol)
   Genes: NP_414756.2
   KEGG R04754; MetaNetX MNXR109095

40. (S)-Hydroxyoctanoyl-CoA hydro-lyase, EC 4.2.1.17
   (S)-Hydroxyoctanoyl-CoA <=> H2O + (2E)-Octenoyl-CoA  (cytosol)
   Genes: NP_415911.1 or NP_415912.1 or NP_416843.1 or NP_418288.1
   KEGG R04746; MetaNetX MNXR97888

41. Octanoyl-CoA:oxygen 2-oxidoreductase, EC 1.3.8.7
   H+ + FAD + Octanoyl-CoA <=> FADH2 + (2E)-Octenoyl-CoA  (cytosol)
   Genes: NP_414756.2
   KEGG R03777; MetaNetX MNXR95304

42. (S)-Hydroxyhexanoyl-CoA hydro-lyase, EC 4.2.1.17
   (S)-Hydroxyhexanoyl-CoA <=> H2O + (2E)-Hexenoyl-CoA  (cytosol)
   Genes: NP_415911.1 or NP_415912.1 or NP_416843.1 or NP_418288.1
   KEGG R04749; MetaNetX MNXR97886

43. Hexanoyl-CoA:(acceptor) 2,3-oxidoreductase, EC 1.3.8.7
   H+ + FAD + Hexanoyl-CoA <=> FADH2 + (2E)-Hexenoyl-CoA  (cytosol)
   KEGG R04751; MetaNetX MNXR109093

44. 3alpha,7alpha,24-trihydroxy-5beta-cholestanoyl-CoA:NAD+ oxidoreductase, EC 1.1.1.35
   NAD + 3alpha,7alpha,24-Trihydroxy-5beta-cholestanoyl-CoA <=> H+ + NADH + 3alpha,7alpha-Dihydroxy-5beta-24-oxocholestanoyl-CoA  (cytosol)
   Genes: NP_415913.1 or NP_416843.1 or NP_418288.1
   KEGG R04810; MetaNetX MNXR109134

45. acetyl-CoA C-acyltransferase, putative / 3-ketoacyl-CoA thiolase, putative, EC 2.3.1.16, 2.3.1.9
   CoA + 3alpha,7alpha-Dihydroxy-5beta-24-oxocholestanoyl-CoA => Propionyl-CoA + Chenodeoxyglycocholoyl-CoA  (cytosol)
   Genes: NP_415915.1 or NP_416728.1 or NP_416844.1 or NP_417321.2 or YP_026272.1

46. Propanoyl-CoA:(acceptor) 2,3-oxidoreductase, EC 1.3.8.7
   2 H+ + FAD + Propionyl-CoA => Acrylyl-CoA + FADH2  (cytosol)
   KEGG R00924; MetaNetX MNXR103101

47. Propanoyl-CoA:(acceptor) 2,3-oxidoreductase, EC 1.3.8.7
   2 H+ + Propionyl-CoA + Electron-transferring flavoprotein => Acrylyl-CoA + Reduced electron-transferring flavoprotein  (cytosol)
   Genes: NP_414756.2
   KEGG R04432; MetaNetX MNXR108886

48. 3alpha,7alpha,12alpha,24-tetrahydroxy-5beta-cholestanoyl-CoA:NAD+ oxidoreductase, EC 1.1.1.35
   NAD + 3alpha,7alpha,12alpha,24-Tetrahydroxy-5beta-cholestanoyl-CoA <=> H+ + NADH + 3alpha,7alpha,12alpha-Trihydroxy-5beta-24-oxocholestanoyl-CoA  (cytosol)
   Genes: NP_415913.1 or NP_416843.1 or NP_418288.1
   KEGG R04812; MetaNetX MNXR109136

49. 3alpha,7alpha,12alpha,24-tetrahydroxy-5beta-cholestanoyl-CoA:NAD+ oxidoreductase, EC 1.1.1.35
   NAD + (24R,25R)-3alpha,7alpha,12alpha,24-Tetrahydroxy-5beta-cholestan-26- oyl-CoA <=> H+ + NADH + 3alpha,7alpha,12alpha-Trihydroxy-5beta-24-oxocholestanoyl-CoA  (cytosol)
   Genes: NP_415913.1 or NP_416843.1 or NP_418288.1

50. (3S)-3-Hydroxyacyl-CoA:NAD+ oxidoreductase, EC 1.1.1.35
   NAD + (Hydroxymethylphenyl)succinyl-CoA <=> H+ + NADH + Benzoylsuccinyl-CoA  (cytosol)
   Genes: NP_415913.1 or NP_416843.1 or NP_418288.1
   KEGG R05575; MetaNetX MNXR109693

51. (S)-3-hydroxyacyl-CoA:NAD+ oxidoreductase, EC 1.1.1.35
   H+ + NADH + 3-Oxoadipyl-CoA => NAD + (3S)-3-Hydroxyadipyl-CoA  (cytosol)
   Genes: NP_415913.1 or NP_416843.1 or NP_418288.1
   KEGG R06941; MetaNetX MNXR100555

52. FACOAL140(ISO), EC 6.2.1.2, 6.2.1.3
   ATP + CoA + fa1 => PPi + AMP + fa1coa  (cytosol)
   Genes: NP_414579.4 or NP_416216.5 or NP_416319.1

53. FACOAL150(anteiso), EC 6.2.1.2, 6.2.1.3
   ATP + CoA + fa4 => PPi + AMP + fa4coa  (cytosol)
   Genes: NP_414579.4 or NP_416216.5 or NP_416319.1

54. FACOAL150(ISO), EC 6.2.1.2, 6.2.1.3
   ATP + CoA + fa3 => PPi + AMP + fa3coa  (cytosol)
   Genes: NP_414579.4 or NP_416216.5 or NP_416319.1

55. FACOAL160(ISO), EC 6.2.1.2, 6.2.1.3
   ATP + CoA + fa6 => PPi + AMP + fa6coa  (cytosol)
   Genes: NP_414579.4 or NP_416216.5 or NP_416319.1

56. FACOAL170(anteiso), EC 6.2.1.2, 6.2.1.3
   ATP + CoA + fa12 => PPi + AMP + fa12coa  (cytosol)
   Genes: NP_414579.4 or NP_416216.5 or NP_416319.1

57. FACOAL170(ISO), EC 6.2.1.2, 6.2.1.3
   ATP + CoA + fa11 => PPi + AMP + fa11coa  (cytosol)
   Genes: NP_414579.4 or NP_416216.5 or NP_416319.1

58. acyl-coenzyme A ligase, EC 6.2.1.2, 6.2.1.3
   ATP + CoA + Myristic acid => PPi + H+ + AMP + Myristoyl-CoA  (cytosol)
   Genes: NP_414579.4 or NP_416216.5 or NP_416319.1

59. (3S)-3-Hydroxyacyl-CoA hydro-lyase, EC 4.2.1.17
   (S)-3-Hydroxyacyl-CoA <=> H2O + trans-2-Enoyl-CoA  (cytosol)
   Genes: NP_415911.1 or NP_415912.1 or NP_416843.1 or NP_418288.1
   KEGG R02685; MetaNetX MNXR107667

60. rxn07679, EC 4.2.1.17
   3-Hydroxy-OPC8-CoA <=> H2O + trans-2-Enoyl-OPC8-CoA  (cytosol)
   Genes: NP_415911.1 or NP_415912.1 or NP_416843.1 or NP_418288.1
   KEGG R07889; MetaNetX MNXR111472

61. rxn07683, EC 4.2.1.17
   3-Hydroxy-OPC6-CoA <=> H2O + trans-2-Enoyl-OPC6-CoA  (cytosol)
   Genes: NP_415911.1 or NP_415912.1 or NP_416843.1 or NP_418288.1
   KEGG R07893; MetaNetX MNXR111476

62. rxn07687, EC 4.2.1.17
   3-Hydroxy-OPC4-CoA <=> H2O + trans-2-Enoyl-OPC4-CoA  (cytosol)
   Genes: NP_415911.1 or NP_415912.1 or NP_416843.1 or NP_418288.1
   KEGG R07897; MetaNetX MNXR111480

63. 3-hydroxy-5-methylhex-4-enoyl-CoA:NAD+ oxidoreductase, EC 1.1.1.35
   NAD + 3-Hydroxy-5-methylhex-4-enoyl-CoA <=> H+ + NADH + 5-Methyl-3-oxo-4-hexenoyl-CoA  (cytosol)
   Genes: NP_415913.1 or NP_416843.1 or NP_418288.1
   KEGG R08094; MetaNetX MNXR111673

64. fatty-acid-CoA ligase (decanoate transport via vectoral Co-A coupling), EC 6.2.1.2, 6.2.1.3
   ATP [cytosol] + CoA [cytosol] + H+ [extracellular space] + Decanoate [extracellular space] => PPi [cytosol] + 2 H+ [cytosol] + AMP [cytosol] + Decanoyl-CoA [cytosol]
   Genes: NP_414579.4 or NP_416216.5 or NP_416319.1

65. fatty-acid-CoA ligase (dodecanoate transport via vectoral Co-A coupling), EC 6.2.1.2, 6.2.1.3
   ATP [cytosol] + CoA [cytosol] + H+ [extracellular space] + ddca [extracellular space] => PPi [cytosol] + 2 H+ [cytosol] + AMP [cytosol] + Lauroyl-CoA [cytosol]
   Genes: NP_414579.4 or NP_416216.5 or NP_416319.1

66. fatty-acid-CoA ligase (tetradecanoate transport via vectoral Co-A coupling), EC 6.2.1.2, 6.2.1.3
   ATP [cytosol] + CoA [cytosol] + H+ [extracellular space] + Myristic acid [extracellular space] => PPi [cytosol] + 2 H+ [cytosol] + AMP [cytosol] + Myristoyl-CoA [cytosol]
   Genes: NP_414579.4 or NP_416216.5 or NP_416319.1

67. fatty-acid-CoA ligase (tetradecenoate transport via vectoral Co-A coupling), EC 6.2.1.2, 6.2.1.3
   ATP [cytosol] + CoA [cytosol] + H+ [extracellular space] + tetradecenoate [extracellular space] => PPi [cytosol] + H+ [cytosol] + AMP [cytosol] + Tetradecenoyl-CoA [cytosol]
   Genes: NP_414579.4 or NP_416216.5 or NP_416319.1

68. fatty-acid-CoA ligase (hexadecanoate transport via vectoral Co-A coupling), EC 6.2.1.2, 6.2.1.3
   ATP [cytosol] + CoA [cytosol] + H+ [extracellular space] + Palmitate [extracellular space] => PPi [cytosol] + 2 H+ [cytosol] + AMP [cytosol] + Palmitoyl-CoA [cytosol]
   Genes: NP_414579.4 or NP_416216.5 or NP_416319.1

69. fatty-acid-CoA ligase (hexadecenoate transport via vectoral Co-A coupling), EC 6.2.1.2, 6.2.1.3
   ATP [cytosol] + CoA [cytosol] + H+ [extracellular space] + hexadecenoate [extracellular space] => PPi [cytosol] + H+ [cytosol] + AMP [cytosol] + Hexadecenoyl-CoA [cytosol]
   Genes: NP_414579.4 or NP_416216.5 or NP_416319.1

70. fatty-acid-CoA ligase (octadecanoate transport via vectoral Co-A coupling), EC 6.2.1.2, 6.2.1.3
   ATP [cytosol] + CoA [cytosol] + H+ [extracellular space] + ocdca [extracellular space] => PPi [cytosol] + 2 H+ [cytosol] + AMP [cytosol] + strcoa [cytosol]
   Genes: NP_414579.4 or NP_416216.5 or NP_416319.1

71. acyl-CoA dehydrogenase (octadecanoyl-CoA), EC 1.3.8.7
   2 H+ + FAD + strcoa => FADH2 + (2E)-Octadecenoyl-CoA  (cytosol)
   Genes: NP_414756.2

72. fatty-acid-CoA ligase (octadecenoate transport via vectoral Co-A coupling), EC 6.2.1.2, 6.2.1.3
   ATP [cytosol] + CoA [cytosol] + H+ [extracellular space] + octadecenoate [extracellular space] => PPi [cytosol] + H+ [cytosol] + AMP [cytosol] + Octadecenoyl-CoA [cytosol]
   Genes: NP_414579.4 or NP_416216.5 or NP_416319.1

73. fatty-acid-CoA ligase (hexanoate transport via vectoral Co-A coupling), EC 6.2.1.2, 6.2.1.3
   ATP [cytosol] + CoA [cytosol] + H+ [extracellular space] + Hexanoate [extracellular space] => PPi [cytosol] + 2 H+ [cytosol] + AMP [cytosol] + Hexanoyl-CoA [cytosol]
   Genes: NP_414579.4 or NP_416216.5 or NP_416319.1

74. fatty-acid-CoA ligase (octanoate transport via vectoral Co-A coupling), EC 6.2.1.2, 6.2.1.3
   ATP [cytosol] + CoA [cytosol] + H+ [extracellular space] + octanoate [extracellular space] => PPi [cytosol] + 2 H+ [cytosol] + AMP [cytosol] + Octanoyl-CoA [cytosol]
   Genes: NP_414579.4 or NP_416216.5 or NP_416319.1

75. 3-hydroxyacyl-CoA dehydrogenase (3-oxooctadecanoyl-CoA), EC 1.1.1.35
   NAD + (S)-3-Hydroxyoctadecanoyl-CoA => H+ + NADH + 3-Oxostearoyl-CoA  (cytosol)
   Genes: NP_415913.1 or NP_416843.1 or NP_418288.1

76. 3-ketoacyl-CoA thiolase, EC 2.3.1.16, 2.3.1.9
   CoA + 3-Oxostearoyl-CoA => H+ + Acetyl-CoA + Palmitoyl-CoA  (cytosol)
   Genes: NP_415915.1 or NP_416728.1 or NP_416844.1 or NP_417321.2 or YP_026272.1

77. octanoyl-CoA ligase, EC 6.2.1.2, 6.2.1.3
   ATP + CoA + octanoate => PPi + H+ + AMP + Octanoyl-CoA  (cytosol)
   Genes: NP_414579.4 or NP_416216.5 or NP_416319.1
   MetaNetX MNXR99205

78. fatty-acid--CoA ligase (octadecynoate), EC 6.2.1.2, 6.2.1.3
   ATP + CoA + octadecynoate => PPi + AMP + Octadecynoyl-CoA  (cytosol)
   Genes: NP_414579.4 or NP_416216.5 or NP_416319.1

79. acyl-coenzyme A ligase, EC 6.2.1.2, 6.2.1.3
   ATP + CoA + ocdca => PPi + H+ + AMP + strcoa  (cytosol)
   Genes: NP_414579.4 or NP_416216.5 or NP_416319.1
   MetaNetX MNXR99164

80. acyl-coenzyme A ligase, EC 6.2.1.2, 6.2.1.3
   ATP + CoA + ddca => PPi + H+ + AMP + Lauroyl-CoA  (cytosol)
   Genes: NP_414579.4 or NP_416216.5 or NP_416319.1
   MetaNetX MNXR120051

81. fatty-acid--CoA ligase (decanoate), peroxisomal, EC 6.2.1.2, 6.2.1.3
   ATP + CoA + Decanoate => PPi + H+ + AMP + Decanoyl-CoA  (cytosol)
   Genes: NP_414579.4 or NP_416216.5 or NP_416319.1
   MetaNetX MNXR118203

82. fatty-acid--CoA ligase (Iso-C16:1), EC 6.2.1.2, 6.2.1.3
   ATP + CoA + Fatty acid (Iso-C16:1) <=> PPi + H+ + AMP + Iso-C16:1 CoA  (cytosol)
   Genes: NP_414579.4 or NP_416216.5 or NP_416319.1

83. fatty-acid--CoA ligase (anteiso-C17:1), EC 6.2.1.2, 6.2.1.3
   ATP + CoA + Fatty acid (Anteiso-C17:1) <=> PPi + H+ + AMP + Anteiso-C17:1 CoA  (cytosol)
   Genes: NP_414579.4 or NP_416216.5 or NP_416319.1

84. fatty-acid--CoA ligase (Iso-C17:1), EC 6.2.1.2, 6.2.1.3
   ATP + CoA + Fatty acid (Iso-C17:1) <=> PPi + H+ + AMP + Iso-C17:1 CoA  (cytosol)
   Genes: NP_414579.4 or NP_416216.5 or NP_416319.1

85. fatty-acid--CoA ligase (Iso-C14:0), EC 6.2.1.2, 6.2.1.3
   ATP + CoA + fa1 => PPi + AMP + Iso-C14:0 CoA  (cytosol)
   Genes: NP_414579.4 or NP_416216.5 or NP_416319.1

86. fatty-acid--CoA ligase (anteiso-C15:0), EC 6.2.1.2, 6.2.1.3
   ATP + CoA + fa4 => PPi + AMP + Anteiso-C15:0 CoA  (cytosol)
   Genes: NP_414579.4 or NP_416216.5 or NP_416319.1

87. fatty-acid--CoA ligase (Iso-C15:0), EC 6.2.1.2, 6.2.1.3
   ATP + CoA + fa3 => PPi + AMP + Iso-C15:0 CoA  (cytosol)
   Genes: NP_414579.4 or NP_416216.5 or NP_416319.1

88. fatty-acid--CoA ligase (Iso-C16:0), EC 6.2.1.2, 6.2.1.3
   ATP + CoA + fa6 => PPi + AMP + Iso-C16:0 CoA  (cytosol)
   Genes: NP_414579.4 or NP_416216.5 or NP_416319.1

89. fatty-acid--CoA ligase (Iso-C17:0), EC 6.2.1.2, 6.2.1.3
   ATP + CoA + fa11 => PPi + AMP + Iso-C17:0 CoA  (cytosol)
   Genes: NP_414579.4 or NP_416216.5 or NP_416319.1

90. acyl coa transferase (c18:1(c9)), EC 6.2.1.2, 6.2.1.3
   ATP + CoA + Oleate => PPi + H+ + AMP + cis-octadec-9-enoyl-coa  (cytosol)
   Genes: NP_414579.4 or NP_416216.5 or NP_416319.1
   MetaNetX MNXR122919

91. 3-Hydroxy-2-methylpropanoate:NAD+ oxidoreductase, EC 1.1.1.35
   NAD + (2R)-3-hydroxy-2-methylpropanoate <=> H+ + NADH + (2S)-2-methyl-3-oxopropanoate  (cytosol)
   Genes: NP_415913.1 or NP_416843.1 or NP_418288.1

Genes: NP_415915.1, NP_416728.1, NP_416844.1, NP_417321.2, YP_026272.1, NP_414579.4, NP_416216.5, NP_416319.1, NP_414756.2, NP_415913.1, NP_416843.1, NP_418288.1, NP_418608.6, NP_415911.1, NP_415912.1

Subsystem: fatty acid salvage